Pathway: Nucleotide metabolism - Flavobacterium faecale
KEGG pathway ffa01232
Organism: Flavobacterium faecale (Prokaryotes > Bacteria > Bacteroidota > Flavobacterium)
Derived from the reference map by orthology, which does not show that the pathway is active here.
Class: Pathway map

## Deoxyribonucleotide biosynthesis, ADP/GDP/CDP/UDP => dATP/dGTP/dCTP/dUTP (module M00053, complete in this genome)
1) ADP => dADP. dADP + Thioredoxin disulfide + H2O <=> Thioredoxin + ADP (R02017, EC 1.17.4.1). Catalysed by ribonucleoside-diphosphate reductase alpha chain: FFWV33_06225; ribonucleoside-diphosphate reductase beta chain: FFWV33_06220.
2) dADP <=> dATP. ATP + dADP <=> ADP + dATP (R01137, EC 2.7.4.6). Catalysed by nucleoside-diphosphate kinase: FFWV33_09590.
3) New starting compound: GDP => dGDP. dGDP + Thioredoxin disulfide + H2O <=> GDP + Thioredoxin (R02019, EC 1.17.4.1). Catalysed by ribonucleoside-diphosphate reductase alpha chain: FFWV33_06225; ribonucleoside-diphosphate reductase beta chain: FFWV33_06220.
4) dGDP <=> dGTP. ATP + dGDP <=> ADP + dGTP (R01857, EC 2.7.4.6). Catalysed by nucleoside-diphosphate kinase: FFWV33_09590.
5) New starting compound: CDP => dCDP. dCDP + Thioredoxin disulfide + H2O <=> Thioredoxin + CDP (R02024, EC 1.17.4.1). Catalysed by ribonucleoside-diphosphate reductase alpha chain: FFWV33_06225; ribonucleoside-diphosphate reductase beta chain: FFWV33_06220.
6) dCDP <=> dCTP. ATP + dCDP <=> ADP + dCTP (R02326, EC 2.7.4.6). Catalysed by nucleoside-diphosphate kinase: FFWV33_09590.
7) New starting compound: UDP <=> dUDP. dUDP + Thioredoxin disulfide + H2O <=> Thioredoxin + UDP (R02018, EC 1.17.4.1). Catalysed by ribonucleoside-diphosphate reductase alpha chain: FFWV33_06225; ribonucleoside-diphosphate reductase beta chain: FFWV33_06220.
8) dUDP <=> dUTP. ATP + dUDP <=> ADP + dUTP (R02331, EC 2.7.4.6). Catalysed by nucleoside-diphosphate kinase: FFWV33_09590.

## Guanine ribonucleotide biosynthesis, IMP => GDP,GTP (module M00050, complete in this genome)
1) IMP => Xanthosine 5'-phosphate. IMP + NAD+ + H2O <=> Xanthosine 5'-phosphate + NADH + H+ (R01130, EC 1.1.1.205). Catalysed by IMP dehydrogenase: FFWV33_09360.
2) Xanthosine 5'-phosphate => GMP. ATP + Xanthosine 5'-phosphate + Ammonia <=> AMP + Diphosphate + GMP (R01230, EC 6.3.5.2). Catalysed by GMP synthase (glutamine-hydrolysing): FFWV33_10175. Alternatively: ATP + Xanthosine 5'-phosphate + L-Glutamine + H2O <=> AMP + Diphosphate + GMP + L-Glutamate (R01231, EC 6.3.5.2). Catalysed by GMP synthase (glutamine-hydrolysing): FFWV33_10175.
3) GMP <=> GDP. ATP + GMP <=> ADP + GDP (R00332, EC 2.7.4.8). Catalysed by guanylate kinase: FFWV33_05015.
4) GDP <=> GTP. ATP + GDP <=> ADP + GTP (R00330, EC 2.7.4.6). Catalysed by nucleoside-diphosphate kinase: FFWV33_09590.

## Pyrimidine ribonucleotide biosynthesis, UMP => UDP/UTP,CDP/CTP (module M00052, complete in this genome)
1) UMP <=> UDP. ATP + UMP <=> ADP + UDP (R00158, EC 2.7.4.22). Catalysed by uridylate kinase: FFWV33_05965.
2) UDP <=> UTP. ATP + UDP <=> ADP + UTP (R00156, EC 2.7.4.6). Catalysed by nucleoside-diphosphate kinase: FFWV33_09590.
3) UTP => CTP. ATP + UTP + Ammonia <=> ADP + Orthophosphate + CTP (R00571, EC 6.3.4.2). Catalysed by CTP synthase: FFWV33_18830. Alternatively: ATP + UTP + L-Glutamine + H2O <=> ADP + Orthophosphate + CTP + L-Glutamate (R00573, EC 6.3.4.2). Catalysed by CTP synthase: FFWV33_18830.
4) CTP <=> CDP. ATP + CDP <=> ADP + CTP (R00570, EC 2.7.4.6). Catalysed by nucleoside-diphosphate kinase: FFWV33_09590.

## Adenine ribonucleotide biosynthesis, IMP => ADP,ATP (module M00049, complete in this genome)
1) IMP => N6-(1,2-Dicarboxyethyl)-AMP. GTP + IMP + L-Aspartate <=> GDP + Orthophosphate + N6-(1,2-Dicarboxyethyl)-AMP (R01135, EC 6.3.4.4). Catalysed by adenylosuccinate synthase: FFWV33_09130.
2) N6-(1,2-Dicarboxyethyl)-AMP => AMP. N6-(1,2-Dicarboxyethyl)-AMP <=> Fumarate + AMP (R01083, EC 4.3.2.2). Catalysed by adenylosuccinate lyase: FFWV33_09380.
3) AMP <=> ADP. ATP + AMP <=> 2 ADP (R00127, EC 2.7.4.3). Catalysed by adenylate kinase: FFWV33_07345.
4) ADP <=> ATP. ATP + NDP <=> ADP + Nucleoside triphosphate (R00331, EC 2.7.4.6). Catalysed by nucleoside-diphosphate kinase: FFWV33_09590.

## Pyrimidine deoxyribonucleotide biosynthesis, UDP => dTTP (module M00938, partly present)
1) UDP <=> dUDP. Reaction R02018 (FFWV33_06225, FFWV33_06220), as in step 7 of module M00053.
2) dUDP <=> dUTP. Reaction R02331 (FFWV33_09590), as in step 8 of module M00053.
3) dUTP => dUMP. dUTP + H2O <=> dUMP + Diphosphate (R02100, EC 3.6.1.23). Catalysed by dUTP diphosphatase: FFWV33_04260.
4) dUMP => dTMP. dUMP + 5,10-Methylenetetrahydrofolate <=> Dihydrofolate + dTMP (R02101, EC 2.1.1.45). Catalysed by thymidylate synthase: FFWV33_06670.
5) dTMP => dTDP. Reaction R02094. No gene is listed for this step.
6) dTDP <=> dTTP. ATP + dTDP <=> ADP + dTTP (R02093, EC 2.7.4.6). Catalysed by nucleoside-diphosphate kinase: FFWV33_09590.

## Further reactions
IMP => Inosine. IMP + H2O <=> Inosine + Orthophosphate (R01126, EC 3.1.3.5). Catalysed by 5'/3'-nucleotidase: FFWV33_06555.
AMP => Adenosine. AMP + H2O <=> Adenosine + Orthophosphate (R00183, EC 3.1.3.5). Catalysed by 5'/3'-nucleotidase: FFWV33_06555.
GMP => Guanosine. GMP + H2O <=> Guanosine + Orthophosphate (R01227, EC 3.1.3.5). Catalysed by 5'/3'-nucleotidase: FFWV33_06555.
Adenine => Hypoxanthine. Adenine + H2O <=> Hypoxanthine + Ammonia (R01244, EC 3.5.4.2). Catalysed by adenine deaminase: FFWV33_09995.
Hypoxanthine => IMP. IMP + Diphosphate <=> Hypoxanthine + 5-Phospho-alpha-D-ribose 1-diphosphate (R01132, EC 2.4.2.8). Catalysed by hypoxanthine phosphoribosyltransferase: FFWV33_07340.
GMP => IMP. IMP + Ammonia + NADP+ <=> GMP + NADPH + H+ (R01134, EC 1.7.1.7). Catalysed by GMP reductase: FFWV33_12885.
dGTP => Deoxyguanosine. dGTP + H2O <=> Deoxyguanosine + Triphosphate (R01856, EC 3.1.5.1). Catalysed by dGTPase: FFWV33_06315.
dGMP => Deoxyguanosine. dGMP + H2O <=> Deoxyguanosine + Orthophosphate (R01968, EC 3.1.3.5). Catalysed by 5'/3'-nucleotidase: FFWV33_06555.
Guanine => GMP. GMP + Diphosphate <=> Guanine + 5-Phospho-alpha-D-ribose 1-diphosphate (R01229, EC 2.4.2.8). Catalysed by hypoxanthine phosphoribosyltransferase: FFWV33_07340.
dGMP <=> dGDP. ATP + dGMP <=> ADP + dGDP (R02090, EC 2.7.4.8). Catalysed by guanylate kinase: FFWV33_05015.
Uracil => UMP. UMP + Diphosphate <=> Uracil + 5-Phospho-alpha-D-ribose 1-diphosphate (R00966, EC 2.4.2.9). Catalysed by uracil phosphoribosyltransferase: FFWV33_04640; pyrimidine operon attenuation protein / uracil phosphoribosyltransferase: FFWV33_10730, FFWV33_11070.
UMP => Uridine. UMP + H2O <=> Uridine + Orthophosphate (R00963, EC 3.1.3.5). Catalysed by 5'/3'-nucleotidase: FFWV33_06555.
Uridine => UMP. ATP + Uridine <=> ADP + UMP (R00964, EC 2.7.1.48). Catalysed by uridine kinase: FFWV33_00090.
Uridine => UMP. GTP + Uridine <=> GDP + UMP (R00968, EC 2.7.1.48). Catalysed by uridine kinase: FFWV33_00090.
Uridine <=> Uracil. Uridine + Orthophosphate <=> Uracil + alpha-D-Ribose 1-phosphate (R01876, EC 2.4.2.3). Catalysed by uridine phosphorylase: FFWV33_12575.
CMP => Cytidine. CMP + H2O <=> Cytidine + Orthophosphate (R00511, EC 3.1.3.5). Catalysed by 5'/3'-nucleotidase: FFWV33_06555.
Cytidine => CMP. ATP + Cytidine <=> ADP + CMP (R00513, EC 2.7.1.48). Catalysed by uridine kinase: FFWV33_00090.
CMP <=> CDP. ATP + CMP <=> ADP + CDP (R00512, EC 2.7.4.25). Catalysed by CMP/dCMP kinase: FFWV33_13950.
Cytidine => CMP. GTP + Cytidine <=> GDP + CMP (R00517, EC 2.7.1.48). Catalysed by uridine kinase: FFWV33_00090.
Cytidine => Uridine. Cytidine + H2O <=> Uridine + Ammonia (R01878, EC 3.5.4.5). Catalysed by cytidine deaminase: FFWV33_07105.
dCMP => dUMP. dCMP + H2O <=> dUMP + Ammonia (R01663, EC 3.5.4.12). Catalysed by dCMP deaminase: FFWV33_06190.
dUMP => Deoxyuridine. dUMP + H2O <=> Deoxyuridine + Orthophosphate (R02102, EC 3.1.3.5). Catalysed by 5'/3'-nucleotidase: FFWV33_06555.
Deoxyuridine => dUMP. ATP + Deoxyuridine <=> ADP + dUMP (R02099, EC 2.7.1.21). Catalysed by thymidine kinase: FFWV33_05900.
dCMP => Deoxycytidine. dCMP + H2O <=> Deoxycytidine + Orthophosphate (R01664, EC 3.1.3.5). Catalysed by 5'/3'-nucleotidase: FFWV33_06555.
Deoxycytidine => dCMP. ATP + Deoxycytidine <=> ADP + dCMP (R01666, EC 2.7.1.74). Catalysed by deoxyadenosine/deoxycytidine kinase: FFWV33_06705.
dCMP <=> dCDP. ATP + dCMP <=> ADP + dCDP (R01665, EC 2.7.4.25). Catalysed by CMP/dCMP kinase: FFWV33_13950.
Deoxycytidine => Deoxyuridine. Deoxycytidine + H2O <=> Deoxyuridine + Ammonia (R02485, EC 3.5.4.5). Catalysed by cytidine deaminase: FFWV33_07105.
dTMP => Thymidine. dTMP + H2O <=> Thymidine + Orthophosphate (R01569, EC 3.1.3.5). Catalysed by 5'/3'-nucleotidase: FFWV33_06555.
Thymidine => dTMP. ATP + Thymidine <=> ADP + dTMP (R01567, EC 2.7.1.21). Catalysed by thymidine kinase: FFWV33_05900.
dTTP => dTMP. dTTP + H2O <=> dTMP + Diphosphate (R11323, EC 3.6.1.-). Catalysed by nucleoside triphosphate pyrophosphatase: FFWV33_11185.
Xanthine => Xanthosine 5'-phosphate. Xanthosine 5'-phosphate + Diphosphate <=> Xanthine + 5-Phospho-alpha-D-ribose 1-diphosphate (R02142, EC 2.4.2.8). Catalysed by hypoxanthine phosphoribosyltransferase: FFWV33_07340.
Xanthosine 5'-phosphate => Xanthosine. Xanthosine 5'-phosphate + H2O <=> Xanthosine + Orthophosphate (R02719, EC 3.1.3.5). Catalysed by 5'/3'-nucleotidase: FFWV33_06555.
UTP => UMP. UTP + H2O <=> UMP + Diphosphate (R00662, EC 3.6.1.-). Catalysed by nucleoside triphosphate pyrophosphatase: FFWV33_11185.
CTP => CMP. CTP + H2O <=> CMP + Diphosphate (R00515, EC 3.6.1.-). Catalysed by nucleoside triphosphate pyrophosphatase: FFWV33_11185.
XTP => Xanthosine 5'-phosphate. XTP + H2O <=> Xanthosine 5'-phosphate + Diphosphate (R02720, EC 3.6.1.66). Catalysed by XTP/dITP diphosphohydrolase: FFWV33_18725.
dIDP <=> dITP. ATP + dIDP <=> ADP + dITP (R03530, EC 2.7.4.6). Catalysed by nucleoside-diphosphate kinase: FFWV33_09590.
dITP => 2'-Deoxyinosine 5'-phosphate. dITP + H2O <=> 2'-Deoxyinosine 5'-phosphate + Diphosphate (R03531, EC 3.6.1.66). Catalysed by XTP/dITP diphosphohydrolase: FFWV33_18725.
2'-Deoxyinosine 5'-phosphate => Deoxyinosine. 2'-Deoxyinosine 5'-phosphate + H2O <=> Deoxyinosine + Orthophosphate (R12958, EC 3.1.3.5). Catalysed by 5'/3'-nucleotidase: FFWV33_06555.
IDP <=> ITP. ATP + IDP <=> ADP + ITP (R00722, EC 2.7.4.6). Catalysed by nucleoside-diphosphate kinase: FFWV33_09590.
dAMP <=> dADP. ATP + dAMP <=> ADP + dADP (R01547, EC 2.7.4.3). Catalysed by adenylate kinase: FFWV33_07345.
dAMP => Deoxyadenosine. dAMP + H2O <=> Deoxyadenosine + Orthophosphate (R02088, EC 3.1.3.5). Catalysed by 5'/3'-nucleotidase: FFWV33_06555.
Deoxyadenosine => dAMP. ATP + Deoxyadenosine <=> ADP + dAMP (R02089, EC 2.7.1.76). Catalysed by deoxyadenosine/deoxycytidine kinase: FFWV33_06705.

## Modules complete in this genome
Adenine ribonucleotide biosynthesis, IMP => ADP,ATP (M00049)
Guanine ribonucleotide biosynthesis, IMP => GDP,GTP (M00050)
Pyrimidine ribonucleotide biosynthesis, UMP => UDP/UTP,CDP/CTP (M00052)
Deoxyribonucleotide biosynthesis, ADP/GDP/CDP/UDP => dATP/dGTP/dCTP/dUTP (M00053)
